AGORA2 Streptococcus mutans TCI 169: Purine catabolism
Organism: Streptococcus mutans TCI 169
17 reactions and 19 genes.

1. 5aizc decarboxylase (5AIZCDC), EC 4.1.1.21
   5-amino-1-(5-phospho-D-ribosyl)imidazole-4-carboxylate + proton -> 5-amino-1-(5-phospho-D-ribosyl)imidazole + Carbon dioxide  (cytosol)
   Genes: (K91_RS0100270 and K91_RS0100265) or K91_RS0100270 or K91_RS0100265

2. 5-Hydroxyisourate amidohydrolase (5HISAH)
   5-Hydroxyisourate + Water <-> 5-Hydroxy-2-oxo-4-ureido-2,5-dihydro-1H-imidazole-5-carboxylate + proton  (cytosol)
   Genes: WP_002269340.1 or K91_RS0105500

3. Adenosine Deaminase (ADA), EC 3.5.4.4
   Adenosine + Water + proton -> Inosine + Ammonium  (cytosol)
   Genes: K91_RS0105895 or WP_002267283.1

4. Purine-Nucleoside Phosphorylase (Inosine) (PUNP5), EC 2.4.2.1, 2.4.2.15
   Inosine + hydrogenphosphate <-> Hypoxanthine + alpha-D-Ribose 1-phosphate  (cytosol)
   Genes: (K91_RS0105570 or K91_RS0105580) or (deoD [WP_002263215.1] or WP_002263213.1 or WP_002279583.1)

5. Purine-Nucleoside Phosphorylase (Deoxyinosine) (PUNP6), EC 2.4.2.1, 2.4.2.4
   Deoxyinosine + hydrogenphosphate <-> 2-Deoxy-D-ribose 1-phosphate + Hypoxanthine  (cytosol)
   Genes: (K91_RS0105580 or K91_RS0105570) or (deoD [WP_002263215.1] or WP_002263213.1 or WP_002279583.1)

6. Purine-Nucleoside Phosphorylase (Deoxyadenosine) (PUNP2), EC 2.4.2.1
   2-deoxyadenosine + hydrogenphosphate <-> 2-Deoxy-D-ribose 1-phosphate + Adenine  (cytosol)
   Genes: (K91_RS0105570 or K91_RS0105580) or (WP_002279583.1 or WP_002263213.1 or deoD [WP_002263215.1])

7. Purine-Nucleoside Phosphorylase (Deoxyguanosine) (PUNP4), EC 2.4.2.1, 2.4.2.4
   Deoxyguanosine + hydrogenphosphate <-> 2-Deoxy-D-ribose 1-phosphate + Guanine  (cytosol)
   Genes: (K91_RS0105570 or K91_RS0105580) or (deoD [WP_002263215.1] or WP_002263213.1 or WP_002279583.1)

8. Guanine Deaminase (GUAD), EC 3.5.4.3
   Guanine + Water + proton -> Ammonium + Xanthine  (cytosol)
   Genes: WP_002267283.1 or K91_RS0105895

9. Xanthine hydrolysis (XNTHNH)
   Water + Xanthine <-> 5-Ureido-4-imidazole carboxylate + proton  (cytosol)
   Genes: K91_RS0105525

10. 5-Ureido-4-imidazole carboxylate hydrolase (UICH)
   5-Ureido-4-imidazole carboxylate + Water + 2 proton <-> 4-Amino-5-imidazolecarboxylic acid + Carbon dioxide + Ammonium  (cytosol)
   Genes: WP_002262731.1 or K91_RS0101150

11. Xanthine phosphoribosyltransferase, reversible (XPPTr), EC 2.4.2.22, 2.4.2.8
   Diphosphate + Xanthosine 5-phosphate <-> 5-Phospho-alpha-D-ribose 1-diphosphate + Xanthine  (cytosol)
   Genes: hpt [WP_002262637.1] or K91_RS0100060

12. Purine-Nucleoside Phosphorylase (Guanosine) (PUNP3), EC 2.4.2.1, 2.4.2.15
   Guanosine + hydrogenphosphate <-> Guanine + alpha-D-Ribose 1-phosphate  (cytosol)
   Genes: (K91_RS0105580 or K91_RS0105570) or (WP_002279583.1 or WP_002263213.1 or deoD [WP_002263215.1])

13. Purine nucleoside:orthophosphate ribosyltransferase (PNSDOPRT)
   Nebularine + hydrogenphosphate <-> Purine + alpha-D-Ribose 1-phosphate  (cytosol)
   Genes: WP_002263213.1 or deoD [WP_002263215.1] or WP_002279583.1

14. Urate-3-ribonucleoside:orthophosphate D-ribosyltransferase (URNRT)
   hydrogenphosphate + Urate-3-ribonucleoside <-> alpha-D-Ribose 1-phosphate + Urate  (cytosol)
   Genes: K91_RS0105080 or WP_002262219.1

15. N-Formiminoglycine hydroxylase (FGLYH)
   N-Formimidoylglycine <-> 4-Imidazolone + Water + proton  (cytosol)
   Genes: K91_RS0105525

16. 5-Nucleotidase (IMP) (NTD11), EC 3.1.3.5, 3.1.3.99
   Water + IMP -> Inosine + hydrogenphosphate  (cytosol)
   Genes: K91_RS0105495

17. Ureidoglycine aminohydrolase (URDGLYAH), EC 3.5.3.26
   Water + Ureidoglycine <-> Ammonium + (-)-Ureidoglycolate  (cytosol)
   Genes: K91_RS0101150 or WP_002262731.1

Genes: K91_RS0100270, K91_RS0100265, WP_002269340.1, K91_RS0105500, K91_RS0105895, WP_002267283.1, K91_RS0105525, K91_RS0105495, WP_002263213.1, deoD, WP_002279583.1, K91_RS0105570, K91_RS0105580, WP_002262731.1, K91_RS0101150, K91_RS0105080, WP_002262219.1, hpt, K91_RS0100060